# De Novo Triacylglycerol Biosynthesis TG(15:0/18:4(6Z,9Z,12Z,15Z)/18:3(6Z,9Z,12Z)) (SMP0151713)

Organism: Bos taurus
Category: Metabolite Pathway / Metabolic
Propagated by homology from SMP0017499

## Summary
A triglyceride (TG, triacylglycerol, TAG, or triacylglyceride) is an ester derived from glycerol and three fatty acids. Triglycerides are the main constituents of body fat in humans and other animals, as well as vegetable fat. They are also present in the blood to enable the bidirectional transference of adipose fat and blood glucose from the liver, and are a major component of human skin oils. (Wikipedia) De novo biosynthesis of triglycerides is also known as the phosphatidic acid pathway, and it is mainly associated with the liver and adipose tissue. All membrane-localized enzymes are coloured dark green in the image. First, dihydroxyacetone phosphate (or glycerone phosphate) from glycolysis is used by the cytosolic enzyme glycerol-3-phosphate dehydrogenase [NAD(+)] to synthesize sn-glycerol 3-phosphate. Second, the mitochondrial outer membrane enzyme glycerol-3-phosphate acyltransferase esterifies an acyl-group to the sn-1 position of sn-glycerol 3-phosphate to form 1-acyl-sn-glycerol 3-phosphate (lysophosphatidic acid or LPA). The next three steps are localized to the endoplasmic reticulum membrane. The enzyme 1-acyl-sn-glycerol-3-phosphate acyltransferase converts LPA into phosphatidic acid (1,2-diacyl-sn-glycerol 3-phosphate) by esterifying an acyl-group to the sn-2 position of the glycerol backbone. Next, magnesium-dependent phosphatidate phosphatase catalyzes the conversion of phosphatidic acid into diacylglycerol. Last, the enzyme diacylglycerol O-acyltransferase synthesizes triacylglycerol from diacylglycerol and a fatty acyl-CoA.

## Reactions among these elements
1. Dihydroxyacetone phosphate + NADH => Glycerol 3-phosphate + NAD; enzyme: Glycerol-3-phosphate dehydrogenase [NAD(+)], cytoplasmic (GPD1)
2. Pentadecanoyl-CoA + Glycerol 3-phosphate => Coenzyme A + LysoPA(15:0/0:0); enzyme: Glycerol-3-phosphate acyltransferase (GNPAT), glycerol-3-phosphate acyltransferase
3. LysoPA(15:0/0:0) + Stearidonoyl-CoA => Coenzyme A + PA(15:0/18:4(6Z,9Z,12Z,15Z)); enzyme: 1-Acyl-sn-glycerol-3-phosphate acyltransferase (AGPAT1)
4. PA(15:0/18:4(6Z,9Z,12Z,15Z)) + Water => DG(15:0/18:4(6Z,9Z,12Z,15Z)/0:0) + Phosphate; enzyme: Phosphatidate phosphatase
5. DG(15:0/18:4(6Z,9Z,12Z,15Z)/0:0) + γ-Linolenoyl-CoA => TG(15:0/18:4(6Z,9Z,12Z,15Z)/18:3(6Z,9Z,12Z)) + Coenzyme A; enzyme: Diacylglycerol O-acyltransferase

## Proteins
Glycerol-3-phosphate dehydrogenase [NAD(+)], cytoplasmic (GPD1, Q5EA88)

## Metabolites
Coenzyme A; DG(15:0/18:4(6Z,9Z,12Z,15Z)/0:0); Dihydroxyacetone phosphate; Glycerol 3-phosphate; Hydrogen Ion; LysoPA(15:0/0:0); NAD; NADH; PA(15:0/18:4(6Z,9Z,12Z,15Z)); Pentadecanoyl-CoA; Phosphate; Stearidonoyl-CoA; TG(15:0/18:4(6Z,9Z,12Z,15Z)/18:3(6Z,9Z,12Z)); Water; γ-Linolenoyl-CoA

## References
PMID 16305752, PMID 16276094, PMID 11860120, PMID 19393038, PMID 11827942, PMID 12077321